Cardiolipin Biosynthesis CL(18:2(9Z,12Z)/16:1(9Z)/18:2(9Z,11Z)/16:0) (SMP0294847)

Organism: Mus musculus
Category: Metabolite Pathway / Metabolic

Summary
Cardiolipin (CL) is an important component of the inner mitochondrial membrane where it constitutes about 20% of the total lipid composition. It is essential for the optimal function of numerous enzymes that are involved in mitochondrial energy metabolism (Wikipedia). Cardiolipin biosynthesis occurs mainly in the mitochondria, but there also exists an alternative synthesis route for CDP-diacylglycerol that takes place in the endoplasmic reticulum. This second route may supplement this pathway. All membrane-localized enzymes are coloured dark green in the image. First, dihydroxyacetone phosphate (or glycerone phosphate) from glycolysis is used by the cytosolic enzyme glycerol-3-phosphate dehydrogenase [NAD(+)] to synthesize sn-glycerol 3-phosphate. Second, the mitochondrial outer membrane enzyme glycerol-3-phosphate acyltransferase esterifies an acyl-group to the sn-1 position of sn-glycerol 3-phosphate to form 1-acyl-sn-glycerol 3-phosphate (lysophosphatidic acid or LPA). Third, the enzyme 1-acyl-sn-glycerol-3-phosphate acyltransferase converts LPA into phosphatidic acid (PA or 1,2-diacyl-sn-glycerol 3-phosphate) by esterifying an acyl-group to the sn-2 position of the glycerol backbone. PA is then transferred to the inner mitochondrial membrane to continue cardiolipin synthesis. Fourth, magnesium-dependent phosphatidate cytidylyltransferase catalyzes the conversion of PA into CDP-diacylglycerol. Fifth, CDP-diacylglycerol--glycerol-3-phosphate 3-phosphatidyltransferase synthesizes phosphatidylglycerophosphate (PGP). Sixth, phosphatidylglycerophosphatase and protein-tyrosine phosphatase dephosphorylates PGP to form phosphatidylglycerol (PG). Last, cardiolipin synthase catalyzes the synthesis of cardiolipin by transferring a phosphatidyl group from a second CDP-diacylglycerol to PG. It requires a divalent metal cation cofactor.

References
PMID 3027100, PMID 3755721, PMID 3015943, PMID 1721057, PMID 16682971, PMID 16141072